inosine-5'-phosphate biosynthesis II in Acidaminococcus intestini
Subsystem of Generated by homology with MetaCyc database (JunGeng/Microbiota-D3), a genome-scale metabolic model of Acidaminococcus intestini. It holds 5 reactions and 5 genes.

reaction | equation | compartment | EC | gene rule | PMID
inosine monophosphate cyclohydrolase;IMP cyclohydrolase | IMP + H2O <=> 5-formamido-1-(5-phospho-D-ribosyl)-imidazole-4-carboxamide | system | 3.5.4.10 | NQ562_RS06090 [WP_014128428.1] or NQ562_RS06800 [WP_016459585.1] | -
phosphoribosylaminoimidazolecarboxamide formyltransferase;AICAR transformylase;aminoimidazole carboxamide ribonucleotide formyltransferase | 5-amino-1-(5-phospho-D-ribosyl)imidazole-4-carboxamide + FORMYL-THF-GLU-N <=> 5-formamido-1-(5-phospho-D-ribosyl)-imidazole-4-carboxamide + H4PteGlun | system | 2.1.2.3 | NQ562_RS06090 [WP_014128428.1] or NQ562_RS06800 [WP_016459585.1] | -
phosphoribosylaminoimidazole carboxylase | 5-amino-1-(5-phospho-D-ribosyl)imidazole-4-carboxylate + 2 H+ <=> 5-amino-1-(5-phospho-beta-D-ribosyl)imidazole + CO2 | system | 4.1.1.21 | purE [WP_016459534.1] | -
phosphoribosylaminoimidazole-succinocarboxamide synthase;phosphoribosylamidoimidazole-succinocarboxamide synthetase | ATP + L-aspartate + 5-amino-1-(5-phospho-D-ribosyl)imidazole-4-carboxylate => ADP + 5'-phosphoribosyl-4-(N-succinocarboxamide)-5-aminoimidazole + H+ + phosphate | system | 6.3.2.6 | NQ562_RS03470 [WP_009015501.1] | -
adenylosuccinate lyase;SAICAR lyase;5'-phosphoribosyl-4-(N-succinocarboxamide)-5-aminoimidazole lyase | 5'-phosphoribosyl-4-(N-succinocarboxamide)-5-aminoimidazole <=> 5-amino-1-(5-phospho-D-ribosyl)imidazole-4-carboxamide + fumarate | system | 4.3.2.2 | purB [WP_009015037.1] | -